Fructose and mannose metabolism in Dyadobacter fermentans (strain ATCC 700827 / DSM 18053 / NS114)
Subsystem of Path2Models BMID000000140787, a genome-scale metabolic model of Dyadobacter fermentans (strain ATCC 700827 / DSM 18053 / NS114). It holds 17 reactions and 24 genes.
The model assigns no subsystems; reactions are grouped by the KEGG pathway of their KEGG reaction, so a group may be only a fragment of its pathway. Arrows are two-way because the pipeline did not curate directions.

1. D-fructose-1,6-bisphosphate D-glyceraldehyde-3-phosphate-lyase (glycerone-phosphate-forming) (MNXR2184_i), EC 4.1.2.13
   D-fructofuranose 1,6-bisphosphate(4-) <=> D-glyceraldehyde 3-phosphate + glycerone phosphate  (intracellular)
   Genes: Dfer_2688 or Dfer_5696 or MetaCyc_GI24_1711_MONOMER or MetaCyc_GI24_2695_MONOMER or MetaCyc_GI24_5748_MONOMER

2. D-glyceraldehyde-3-phosphate aldose-ketose-isomerase (MNXR5115_i), EC 5.3.1.1
   glycerone phosphate <=> D-glyceraldehyde 3-phosphate  (intracellular)
   Genes: Dfer_3869 or MetaCyc_GI24_3899_MONOMER

3. D-Fructose 1-phosphate D-glyceraldehyde-3-phosphate-lyase (MNXR2185_i), EC 4.1.2.13
   D-glyceraldehyde + glycerone phosphate <=> D-fructofuranose 1-phosphate(2-)  (intracellular)
   Genes: Dfer_2688 or Dfer_5696 or MetaCyc_GI24_1711_MONOMER or MetaCyc_GI24_2695_MONOMER or MetaCyc_GI24_5748_MONOMER

4. ATP:D-fructose-1-phosphate 6-phosphotransferase (MNXR2301_i), EC 2.7.1.56
   H(+) + D-fructofuranose 1,6-bisphosphate(4-) + ADP <=> ATP + D-fructofuranose 1-phosphate(2-)  (intracellular)
   Genes: MetaCyc_GI24_4610_MONOMER

5. ATP:D-fructose-6-phosphate 1-phosphotransferase (MNXR39694_i), EC 2.7.1.11
   H(+) + D-fructofuranose 1,6-bisphosphate(4-) + ADP <=> ATP + beta-D-fructofuranose 6-phosphate(2-)  (intracellular)
   Genes: Dfer_3102 or Dfer_4571 or Dfer_4096 or MetaCyc_GI24_3111_MONOMER

6. D-Fructose-1,6-bisphosphate 1-phosphohydrolase (MNXR39683_i), EC 3.1.3.11
   H2O + D-fructofuranose 1,6-bisphosphate(4-) <=> beta-D-fructofuranose 6-phosphate(2-) + phosphate  (intracellular)
   Genes: Dfer_4096 or Dfer_3102 or Dfer_4571 or MetaCyc_GI24_4130_MONOMER

7. ATP:D-fructose 6-phosphotransferase (MNXR35952_i), EC 2.7.1.1, 2.7.1.4
   H(+) + ADP + beta-D-fructofuranose 6-phosphate(2-) <=> beta-D-fructofuranose + ATP  (intracellular)
   Genes: Dfer_1600

8. alpha-D-Glucose aldose-ketose-isomerase (MNXR59201_i), EC 5.3.1.5
   alpha-D-glucose <=> beta-D-fructofuranose  (intracellular)
   Genes: Dfer_4723

9. diphosphate:D-fructose-6-phosphate 1-phosphotransferase (MNXR39690_i), EC 2.7.1.90
   H(+) + D-fructofuranose 1,6-bisphosphate(4-) + phosphate <=> diphosphate(3-) + beta-D-fructofuranose 6-phosphate(2-)  (intracellular)
   Genes: Dfer_3102 or Dfer_4096 or Dfer_4571

10. D-mannose-6-phosphate aldose-ketose-isomerase (MNXR35641_i), EC 5.3.1.8
   beta-D-fructofuranose 6-phosphate(2-) <=> D-mannopyranose 6-phosphate(2-)  (intracellular)
   Genes: MetaCyc_GI24_3317_MONOMER

11. D-mannose 6-phosphate 1,6-phosphomutase (MNXR4351_i), EC 5.4.2.8
   alpha-D-mannose 1-phosphate(2-) <=> D-mannopyranose 6-phosphate(2-)  (intracellular)
   Genes: Dfer_4415 or MetaCyc_GI24_4454_MONOMER

12. GTP:alpha-D-mannose-1-phosphate guanylyltransferase (MNXR3412_i), EC 2.7.7.13
   H(+) + GTP + alpha-D-mannose 1-phosphate(2-) <=> diphosphate(3-) + GDP-alpha-D-mannose  (intracellular)
   Genes: Dfer_3883 or MetaCyc_GI24_3913_MONOMER

13. GDP-mannose 4,6-hydro-lyase (GDP-4-dehydro-6-deoxy-D-mannose-forming) (MNXR2783_i), EC 4.2.1.47
   H2O + GDP-4-dehydro-6-deoxy-alpha-D-mannose(2-) <=> GDP-alpha-D-mannose  (intracellular)
   Genes: Dfer_3954 or MetaCyc_GI24_3984_MONOMER

14. GDP:D-mannose-1-phosphate guanylyltransferase (MNXR55693_i), EC 2.7.7.22
   H(+) + GDP-alpha-D-mannose + phosphate <=> H(+) + GDP(2-) + alpha-D-mannose 1-phosphate(2-)  (intracellular)
   Genes: Dfer_3883 or MetaCyc_GI24_3913_MONOMER

15. beta-D-mannan hydrolases (MNXR14782_i), EC 3.2.1.25, 3.2.1.78
   H2O + 1,4-beta-D-Mannan <=> D-mannopyranose  (intracellular)
   Genes: Dfer_2043

16. GDP-L-fucose:NADP+ 4-oxidoreductase (3,5-epimerizing) (MNXR2597_i), EC 1.1.1.271
   H(+) + GDP-4-dehydro-6-deoxy-alpha-D-mannose(2-) + NADPH <=> GDP-beta-L-fucose(2-) + NADP(+)  (intracellular)
   Genes: Dfer_3785

17. R02438 (MNXR15054_i)
   L-rhamnofuranose <=> L-rhamnopyranose  (intracellular)